A KEGG organism pathway
Organism: Burkholderia ambifaria MC40-6 (Prokaryotes > Bacteria > Betaproteobacteria > Burkholderia)
Genes are placed on KEGG's reference pathway by orthology. The organism may not use every step.

Reaction sequence 1
1) Pyruvate + Thiamin diphosphate => 2-(alpha-Hydroxyethyl)thiamine diphosphate. Pyruvate + Thiamin diphosphate <=> 2-(alpha-Hydroxyethyl)thiamine diphosphate + CO2 (R00014, EC 1.2.4.1). Catalysed by pyruvate dehydrogenase E1 component: BamMC406_3310, BamMC406_2047.
2) 2-(alpha-Hydroxyethyl)thiamine diphosphate + Enzyme N6-(lipoyl)lysine <=> [Dihydrolipoyllysine-residue acetyltransferase] S-acetyldihydrolipoyllysine + Thiamin diphosphate (R03270, EC 1.2.4.1). Catalysed by pyruvate dehydrogenase E1 component: BamMC406_3310, BamMC406_2047.
3) [Dihydrolipoyllysine-residue acetyltransferase] S-acetyldihydrolipoyllysine <=> Acetyl-CoA + Enzyme N6-(dihydrolipoyl)lysine. Acetyl-CoA + Enzyme N6-(dihydrolipoyl)lysine <=> CoA + [Dihydrolipoyllysine-residue acetyltransferase] S-acetyldihydrolipoyllysine (R02569, EC 2.3.1.12). Catalysed by pyruvate dehydrogenase E2 component (dihydrolipoyllysine-residue acetyltransferase): BamMC406_2046, BamMC406_1748.
* Alternative to steps 1-3: Pyruvate => Acetyl-CoA. Pyruvate + CoA + NAD+ <=> Acetyl-CoA + CO2 + NADH + H+ (R00209, EC 1.2.1.104). Catalysed by pyruvate dehydrogenase E1 component: BamMC406_3310, BamMC406_2047; dihydrolipoyl dehydrogenase: BamMC406_1137, BamMC406_1432, BamMC406_2045; pyruvate dehydrogenase E2 component (dihydrolipoyllysine-residue acetyltransferase): BamMC406_2046, BamMC406_1748.
4) Enzyme N6-(dihydrolipoyl)lysine <=> Enzyme N6-(lipoyl)lysine. Enzyme N6-(dihydrolipoyl)lysine + NAD+ <=> Enzyme N6-(lipoyl)lysine + NADH + H+ (R07618, EC 1.8.1.4). Catalysed by dihydrolipoyl dehydrogenase: BamMC406_1137, BamMC406_1432, BamMC406_2045.

Reaction sequence 2
1) Acetyl-CoA <=> Acetyl phosphate. Acetyl-CoA + Orthophosphate <=> CoA + Acetyl phosphate (R00230, EC 2.3.1.8). Catalysed by phosphate acetyltransferase: BamMC406_4289.
2) Acetyl phosphate <=> Acetate. ATP + Acetate <=> ADP + Acetyl phosphate (R00315, EC 2.7.2.1). Catalysed by acetate kinase: BamMC406_4284.

Reaction sequence 3
1) Phosphoenolpyruvate + CO2 => Oxaloacetate. Orthophosphate + Oxaloacetate <=> H2O + Phosphoenolpyruvate + CO2 (R00345, EC 4.1.1.31). Catalysed by phosphoenolpyruvate carboxylase: BamMC406_2335.
2) Oxaloacetate <=> (S)-Malate. (S)-Malate + NAD+ <=> Oxaloacetate + NADH + H+ (R00342, EC 1.1.1.37). Catalysed by malate dehydrogenase: BamMC406_3825, BamMC406_4642.

Further reactions
* (S)-Malate <=> Pyruvate + CO2. (S)-Malate + NADP+ <=> Pyruvate + CO2 + NADPH + H+ (R00216, EC 1.1.1.40). Catalysed by malate dehydrogenase (oxaloacetate-decarboxylating)(NADP+): BamMC406_0556, BamMC406_4982, BamMC406_0245.
* Pyruvate <=> Phosphoenolpyruvate. ATP + Pyruvate + H2O <=> AMP + Phosphoenolpyruvate + Orthophosphate (R00199, EC 2.7.9.2). Catalysed by pyruvate, water dikinase: BamMC406_1904.
* Phosphoenolpyruvate => Pyruvate. ATP + Pyruvate <=> ADP + Phosphoenolpyruvate (R00200, EC 2.7.1.40). Catalysed by pyruvate kinase: BamMC406_2547, BamMC406_5259.
* Acetyl phosphate => Acetate. Acetyl phosphate + H2O <=> Acetate + Orthophosphate (R00317, EC 3.6.1.7). Catalysed by acylphosphatase: BamMC406_5419.
* Acetate <=> Acetyl-CoA. ATP + Acetate + CoA <=> ADP + Acetyl-CoA + Orthophosphate (R00229, EC 6.2.1.13). Catalysed by acetate---CoA ligase (ADP-forming): BamMC406_6042.
* Acetate <=> Acetyl adenylate. ATP + Acetate <=> Diphosphate + Acetyl adenylate (R00316, EC 6.2.1.1). Catalysed by acetyl-CoA synthetase: BamMC406_5727, BamMC406_5891, BamMC406_4903, BamMC406_1226, BamMC406_2109.
* Acetyl adenylate <=> Acetyl-CoA. Acetyl adenylate + CoA <=> AMP + Acetyl-CoA (R00236, EC 6.2.1.1). Catalysed by acetyl-CoA synthetase: BamMC406_5727, BamMC406_5891, BamMC406_4903, BamMC406_1226, BamMC406_2109.
* Acetyl-CoA => Acetoacetyl-CoA. 2 Acetyl-CoA <=> CoA + Acetoacetyl-CoA (R00238, EC 2.3.1.16, 2.3.1.9). Catalysed by acetyl-CoA C-acetyltransferase: BamMC406_5725, BamMC406_5531, BamMC406_1701, BamMC406_2691, BamMC406_1822.
* Acetyl-CoA => (S)-Malate. (S)-Malate + CoA <=> Acetyl-CoA + H2O + Glyoxylate (R00472, EC 2.3.3.9). Catalysed by malate synthase: BamMC406_5495, BamMC406_1954.
* Pyruvate => Oxaloacetate. ATP + Pyruvate + HCO3- <=> ADP + Orthophosphate + Oxaloacetate (R00344, EC 6.4.1.1). Catalysed by pyruvate carboxylase: BamMC406_5521.
* Pyruvate => Acetate. Pyruvate + Ubiquinone + H2O <=> Acetate + Ubiquinol + CO2 (R03145, EC 1.2.5.1). Catalysed by pyruvate dehydrogenase (quinone): BamMC406_3312, BamMC406_6283.
* Acetate <=> Acetyl-CoA. Succinyl-CoA + Acetate <=> Acetyl-CoA + Succinate (R10343, EC 2.8.3.18). Catalysed by succinyl-CoA:acetate CoA-transferase: BamMC406_4021.
* Acetyl-CoA => Malonyl-CoA. ATP + Acetyl-CoA + HCO3- <=> ADP + Orthophosphate + Malonyl-CoA (R00742, EC 6.4.1.2). Catalysed by acetyl-CoA carboxylase, biotin carboxylase subunit: BamMC406_0530; acetyl-CoA carboxylase carboxyl transferase subunit alpha: BamMC406_1981; acetyl-CoA carboxylase carboxyl transferase subunit beta: BamMC406_3856; acetyl-CoA carboxylase biotin carboxyl carrier protein: BamMC406_0531.
* Acetyl-CoA => alpha-Isopropylmalate. alpha-Isopropylmalate + CoA <=> Acetyl-CoA + 3-Methyl-2-oxobutanoic acid + H2O (R01213, EC 2.3.3.13). Catalysed by 2-isopropylmalate synthase: BamMC406_2176, BamMC406_2730.
* (R)-Lactate => Pyruvate. (R)-Lactate + 2 Ferricytochrome c <=> Pyruvate + 2 Ferrocytochrome c + 2 H+ (R00197, EC 1.1.2.4). Catalysed by D-lactate dehydrogenase (cytochrome): BamMC406_0651.
* (R)-Lactate <=> Pyruvate. (R)-Lactate + NAD+ <=> Pyruvate + NADH + H+ (R00704, EC 1.1.1.28). Catalysed by D-lactate dehydrogenase: BamMC406_0722.
* Phosphoenolpyruvate => Pyruvate. Nucleoside triphosphate + Pyruvate <=> NDP + Phosphoenolpyruvate (R02320, EC 2.7.1.40). Catalysed by pyruvate kinase: BamMC406_2547, BamMC406_5259.
* Oxaloacetate <=> Phosphoenolpyruvate. GTP + Oxaloacetate <=> GDP + Phosphoenolpyruvate + CO2 (R00431, EC 4.1.1.32). Catalysed by phosphoenolpyruvate carboxykinase (GTP): BamMC406_4337.
* Oxaloacetate <=> Phosphoenolpyruvate. ITP + Oxaloacetate <=> IDP + Phosphoenolpyruvate + CO2 (R00726, EC 4.1.1.32). Catalysed by phosphoenolpyruvate carboxykinase (GTP): BamMC406_4337.
* (S)-Malate <=> Fumarate. (S)-Malate <=> Fumarate + H2O (R01082, EC 4.2.1.2). Catalysed by fumarate hydratase, class I: BamMC406_2112; fumarate hydratase, class II: BamMC406_0970.
* (S)-Malate <=> Oxaloacetate. (S)-Malate + FAD <=> Oxaloacetate + FADH2 (R01257, EC 1.1.5.4). Catalysed by malate dehydrogenase (quinone): BamMC406_3251.
* Ethanol <=> Acetaldehyde. Ethanol + NADP+ <=> Acetaldehyde + NADPH + H+ (R00746, EC 1.1.1.2). Catalysed by alcohol dehydrogenase (NADP+): BamMC406_3042.
* Acetaldehyde <=> Acetate. Acetaldehyde + NAD+ + H2O <=> Acetate + NADH + H+ (R00710, EC 1.2.1.3). Catalysed by aldehyde dehydrogenase (NAD+): BamMC406_2328, BamMC406_3376, BamMC406_1677, BamMC406_4653, BamMC406_5858, BamMC406_6066, BamMC406_5628.
* Acetaldehyde <=> Acetate. Acetaldehyde + NADP+ + H2O <=> Acetate + NADPH + H+ (R00711, EC 1.2.1.-). Catalysed by aldehyde dehydrogenase: BamMC406_0134.
* Ethanol <=> Acetaldehyde. Ethanol + NAD+ <=> Acetaldehyde + NADH + H+ (R00754, EC 1.1.1.1). Catalysed by alcohol dehydrogenase: BamMC406_1680, BamMC406_6148; S-(hydroxymethyl)glutathione dehydrogenase / alcohol dehydrogenase: BamMC406_6016; alcohol dehydrogenase, propanol-preferring: BamMC406_4330, BamMC406_4279.
* (R)-S-Lactoylglutathione => (R)-Lactate. (R)-S-Lactoylglutathione + H2O <=> Glutathione + (R)-Lactate (R01736, EC 3.1.2.6). Catalysed by hydroxyacylglutathione hydrolase: BamMC406_1176, BamMC406_0213.
* (R)-Lactaldehyde <=> Methylglyoxal. (R)-Lactaldehyde + NAD+ <=> Methylglyoxal + NADH + H+ (R02527, EC 1.1.1.79). Catalysed by glyoxylate/hydroxypyruvate reductase: BamMC406_6053, BamMC406_2869.
* (R)-S-Lactoylglutathione <=> Methylglyoxal. (R)-S-Lactoylglutathione <=> Glutathione + Methylglyoxal (R02530, EC 4.4.1.5). Catalysed by lactoylglutathione lyase: BamMC406_2623, BamMC406_6244.
* Ethanol <=> Acetaldehyde. Ethanol + 2 Ferricytochrome c <=> 2 Ferrocytochrome c + Acetaldehyde + 2 H+ (R05198, EC 1.1.2.8). Catalysed by alcohol dehydrogenase (cytochrome c): BamMC406_5895.
* Ethanol => Acetaldehyde. Ethanol + Ubiquinone <=> Acetaldehyde + Ubiquinol (R09479, EC 1.1.5.5). Catalysed by alcohol dehydrogenase (quinone), cytochrome c subunit: BamMC406_4297, BamMC406_4121, BamMC406_6289.

Other genes on the map
* BamMC406_1652: Gluconate 2-dehydrogenase [K00090; EC 1.1.1.79, 1.1.1.81, 1.1.1.215]
* BamMC406_0983: D-isomer specific 2-hydroxyacid dehydrogenase NAD-binding [K00090; EC 1.1.1.79, 1.1.1.81, 1.1.1.215]

Compounds on the reference map, across all species
Pyruvate; Acetyl-CoA; Acetate; Oxaloacetate; Succinate; Formate; Thiamin diphosphate; Phosphoenolpyruvate; Malonyl-CoA; Acetaldehyde; Fumarate; (S)-Malate; (S)-Lactate; Acetyl phosphate; (R)-Lactate; Acetoacetyl-CoA; (S)-Lactaldehyde; Ethanol; Methylglyoxal; (R)-Lactaldehyde; (R)-2-Hydroxybutane-1,2,4-tricarboxylate; (R)-2-Ethylmalate; alpha-Isopropylmalate; Acetylenedicarboxylate; (R)-S-Lactoylglutathione; 2-Hydroxyethylenedicarboxylate; 2-(alpha-Hydroxyethyl)thiamine diphosphate; Acetyl adenylate; 2-Propylmalate; Enzyme N6-(lipoyl)lysine; Enzyme N6-(dihydrolipoyl)lysine; [Dihydrolipoyllysine-residue acetyltransferase] S-acetyldihydrolipoyllysine

The pathway described above: Pyruvate metabolism - Burkholderia ambifaria MC40-6
KEGG pathway bac00620
Class: Metabolism > Carbohydrate metabolism

Modules complete in this genome
* Phosphate acetyltransferase-acetate kinase pathway, acetyl-CoA => acetate (M00579)
* CAM (Crassulacean acid metabolism), dark (M00168)
* Pyruvate oxidation, pyruvate => acetyl-CoA (M00307)

Related pathways
* Glycolysis / Gluconeogenesis; Citrate cycle (TCA cycle); Fatty acid biosynthesis; Alanine, aspartate and glutamate metabolism; Glycine, serine and threonine metabolism; Valine, leucine and isoleucine biosynthesis; Lysine biosynthesis; Glyoxylate and dicarboxylate metabolism; Propanoate metabolism; Butanoate metabolism; Nicotinate and nicotinamide metabolism
